Pathway: Naphthalene degradation - Arthrobacter sp. FB24
KEGG pathway art00626
Organism: Arthrobacter sp. FB24 (Prokaryotes > Bacteria > Actinomycetota > Arthrobacter)
The steps and any description are KEGG's general ones. This genome's genes are matched to them by orthology.
Class: Metabolism > Xenobiotics biodegradation and metabolism

## Reactions
1-Hydroxymethylnaphthalene => 1-Naphthaldehyde. 1-Hydroxymethylnaphthalene + NAD+ <=> 1-Naphthaldehyde + NADH + H+ (R06917, EC 1.1.1.1). Catalysed by alcohol dehydrogenase, propanol-preferring: Arth_0343, Arth_1821, Arth_3087.
(2-Naphthyl)methanol => 2-Naphthaldehyde. (2-Naphthyl)methanol + NAD+ <=> 2-Naphthaldehyde + NADH + H+ (R06927, EC 1.1.1.1). Catalysed by alcohol dehydrogenase, propanol-preferring: Arth_0343, Arth_1821, Arth_3087.
